One subsystem of Path2Models BMID000000142333, a genome-scale metabolic model of Lactobacillus delbrueckii subsp. bulgaricus (strain 2038): 5 reactions and 9 genes.
The model assigns no subsystems; reactions are grouped by the KEGG pathway of their KEGG reaction, so a group may be only a fragment of its pathway. Arrows are two-way because the pipeline did not curate directions.

- CoA + acetoacetyl-CoA(4-) ⇌ 2 acetyl-CoA(4-) in the intracellular. Acetyl-CoA:acetyl-CoA C-acetyltransferase (EC 2.3.1.16, 2.3.1.9), encoded by LBU_0748.
- H(+) + malonyl-CoA(5-) + ADP + phosphate ⇌ acetyl-CoA(4-) + ATP + bicarbonate in the intracellular. Acetyl-CoA:carbon-dioxide ligase (ADP-forming) (EC 6.4.1.2), encoded by LBU_0766 or LBU_0768 or LBU_0769 or LBU_0770.
- ATP + propionate ⇌ propanoyl phosphate + ADP in the intracellular. ATP:propanoate phosphotransferase (EC 2.7.2.1, 2.7.2.15), encoded by LBU_0581.
- CoA + propanoyl phosphate ⇌ propionyl-CoA(4-) + phosphate in the intracellular. propanoyl-CoA:phosphate propanoyltransferase (EC 2.3.1.8, 2.3.1.n10), encoded by LBU_0540.
- H(+) + NADH(2-) + 2-oxobutanoate ⇌ 2-hydroxybutyrate + NAD(+) in the intracellular. 2-Hydroxybutyrate:NAD+ oxidoreductase (EC 1.1.1.27), encoded by LBU_0059 or LBU_0084.

Subsystem: Propanoate metabolism